Path2Models BMID000000141198: Starch and sucrose metabolism
Organism: Corynebacterium aurimucosum (strain ATCC 700975 / DSM 44827 / CN-1)
24 reactions and 30 genes.
The model assigns no subsystems; reactions are grouped by the KEGG pathway of their KEGG reaction, so a group may be only a fragment of its pathway. Arrows are two-way because the pipeline did not curate directions.

- beta-D-fructofuranose 6-phosphate(2-) <-> alpha-D-glucose 6-phosphate(2-) in the intracellular. alpha-D-Glucose 6-phosphate ketol-isomerase (EC 5.3.1.9), encoded by pgi. KEGG R02740.
- alpha-D-glucose 6-phosphate(2-) <-> alpha-D-glucose 1-phosphate(2-) in the intracellular. alpha-D-Glucose 1-phosphate 1,6-phosphomutase (EC 5.4.2.10, 5.4.2.2, 5.4.2.5, 5.4.2.6, 5.4.2.8), encoded by pgm or MetaCyc_GMCS_2458_MONOMER or MetaCyc_GMCS_88_MONOMER or MetaCyc_GMCS_2457_MONOMER. KEGG R00959.
- H(+) + diphosphate(3-) + UDP-D-glucose(2-) <-> H(+) + UTP (3-) + alpha-D-glucose 1-phosphate(2-) in the intracellular. UTP:alpha-D-glucose-1-phosphate uridylyltransferase (EC 2.7.7.9), encoded by CAURI_RS04400 or MetaCyc_GMCS_581_MONOMER. KEGG R00289.
- H(+) + ATP + alpha-D-glucose 1-phosphate(2-) <-> diphosphate(3-) + ADP-D-glucose in the intracellular. ATP:alpha-D-glucose-1-phosphate adenylyltransferase (EC 2.7.7.27), encoded by glgC or MetaCyc_GMCS_1307_MONOMER. KEGG R00948.
- linear maltodextrin + ADP <-> ADP-D-glucose + linear maltodextrin in the intracellular. ADP-glucose:1,4-alpha-D-glucan 4-alpha-D-glucosyltransferase (EC 2.4.1.21), encoded by glgA. KEGG R02421, R06049.
- linear maltodextrin <-> starch in the intracellular. 1,4-alpha-D-Glucan:1,4-alpha-D-glucan 6-alpha-D-(1,4-alpha-D-glucano)-transferase (EC 2.4.1.18), encoded by glgB. KEGG R02110, R06186.
- starch <-> starch + H2O in the intracellular. 1,4-alpha-D-Glucan glucanohydrolase (EC 3.2.1.1), encoded by treS. KEGG R02108, R06209.
- linear maltodextrin + alpha-D-glucose 1-phosphate(2-) <-> starch + phosphate in the intracellular. 1,4-alpha-D-Glucan:orthophosphate alpha-D-glucosyltransferase (EC 2.4.1.1), encoded by CAURI_RS08415. KEGG R02111, R06185.
- alpha,alpha-trehalose <-> starch in the intracellular. R09995, encoded by glgX. KEGG R09995.
- maltose <-> D-glucopyranose + linear maltodextrin in the intracellular. 1,4-alpha-D-Glucan:1,4-alpha-D-glucan 4-alpha-D-glycosyltransferase (EC 2.4.1.25), encoded by malQ. KEGG R05196, R06069.
- linear maltodextrin + phosphate <-> alpha-maltose 1-phosphate + linear maltodextrin in the intracellular. alpha-maltose 1-phosphate:(1->4)-alpha-D-glucan 4-alpha-D-maltosyltransferase (EC 2.4.99.16), encoded by CAURI_RS05675. KEGG R09994.
- H(+) + alpha,alpha-trehalose + ADP <-> D-glucopyranose + ADP-D-glucose in the intracellular. ADP-glucose: D-glucose 1-alpha-D-glucosyltransferase (EC 2.4.1.245), encoded by MetaCyc_GMCS_880_MONOMER. KEGG R08946.
- H(+) + alpha-D-glucose 6-phosphate(2-) + ADP <-> ATP + alpha-D-glucose in the intracellular. ATP:alpha-D-glucose 6-phosphotransferase (EC 2.7.1.1, 2.7.1.2), encoded by CAURI_RS08810 or ppgK. KEGG R01786.
- sucrose + H2O <-> beta-D-fructofuranose + alpha-D-glucose in the intracellular. sucrose alpha-glucohydrolase (EC 3.2.1.20, 3.2.1.21, 3.2.1.22, 3.2.1.26, 3.2.1.48), encoded by CAURI_RS02185 or CAURI_RS05240. KEGG R00802, R06088.
- maltose + H2O <-> 2 alpha-D-glucose in the intracellular. maltose glucohydrolase (EC 3.2.1.20), encoded by malQ. KEGG R00028, R06084.
- H2O + alpha-D-glucose 6-phosphate(2-) <-> phosphate + alpha-D-glucose in the intracellular. alpha-D-Glucose 6-phosphate phosphohydrolase (EC 3.1.3.9), encoded by ppgK or CAURI_RS08810. KEGG R01788.
- H(+) + ADP + beta-D-fructofuranose 6-phosphate(2-) <-> beta-D-fructofuranose + ATP in the intracellular. ATP:D-fructose 6-phosphotransferase (EC 2.7.1.1, 2.7.1.4), encoded by CAURI_RS02180. KEGG R00760, R00867.
- H2O + Sucrose 6-phosphate <-> beta-D-fructofuranose + alpha-D-glucose 6-phosphate(2-) in the intracellular. Sucrose 6-phosphate fructohydrolase (EC 3.2.1.26, 3.2.1.-), encoded by CAURI_RS02185 or CAURI_RS05240. KEGG R03921.
- H(+) + UDP + alpha,alpha-trehalose 6-phosphate(2-) <-> alpha-D-glucose 6-phosphate(2-) + UDP-D-glucose(2-) in the intracellular. UDPglucose:D-glucose-6-phosphate 1-alpha-D-glucosyltransferase (EC 2.4.1.15), encoded by CAURI_RS11555 or MetaCyc_GMCS_1732_MONOMER. KEGG R02737, R06226.
- H2O + UDP-D-glucose(2-) + 2 NAD(+) <-> 3 H(+) + 2 NADH(2-) + UDP-alpha-D-glucuronate(3-) in the intracellular. UDP-glucose:NAD+ 6-oxidoreductase (EC 1.1.1.22), encoded by CAURI_RS12255 or MetaCyc_GMCS_1861_MONOMER. KEGG R00286.
- 2 H(+) + Sucrose 6-phosphate + Protein histidine <-> sucrose + Protein N(pi)-phospho-L-histidine in the intracellular. protein-Npi-phospho-L-histidine:sugar phosphotransferase (EC 2.7.1.69), encoded by CAURI_RS02190. KEGG R00811.
- sucrose + phosphate <-> sucrose 6(F)-phosphate(2-) + H2O in the intracellular. sucrose-6F-phosphate phosphohydrolase (EC 3.1.3.24), encoded by MetaCyc_GMCS_2400_MONOMER. KEGG R00805, R06211.
- H2O + alpha,alpha-trehalose 6-phosphate(2-) <-> alpha,alpha-trehalose + phosphate in the intracellular. Trehalose-6-phosphate phosphohydrolase (EC 3.1.3.12), encoded by otsB or MetaCyc_GMCS_1730_MONOMER. KEGG R02778, R06228.
- alpha,alpha-trehalose <-> maltose in the intracellular. Maltose alpha-D-glucosylmutase (EC 5.4.99.16, 5.4.99.6), encoded by treS. KEGG R01557, R06218.

Genes: pgi, pgm, MetaCyc_GMCS_2458_MONOMER, MetaCyc_GMCS_88_MONOMER, MetaCyc_GMCS_2457_MONOMER, CAURI_RS08810, ppgK, CAURI_RS04400, MetaCyc_GMCS_581_MONOMER, CAURI_RS12255, MetaCyc_GMCS_1861_MONOMER, CAURI_RS02180, CAURI_RS02185, CAURI_RS05240, CAURI_RS02190, CAURI_RS11555, MetaCyc_GMCS_1732_MONOMER, glgC, MetaCyc_GMCS_1307_MONOMER, glgB, otsB, MetaCyc_GMCS_1730_MONOMER, treS, CAURI_RS08415, malQ, glgA, CAURI_RS05675, glgX, MetaCyc_GMCS_2400_MONOMER, MetaCyc_GMCS_880_MONOMER